Cardiolipin Biosynthesis CL(16:0/18:2(9Z,12Z)/18:2(9Z,12Z)/16:0) (SMP0092750, PW093771)

Organism: Rattus norvegicus
Category: Metabolic

Summary
Cardiolipin (CL) is an important component of the inner mitochondrial membrane where it constitutes about 20% of the total lipid composition. It is essential for the optimal function of numerous enzymes that are involved in mitochondrial energy metabolism (Wikipedia). Cardiolipin biosynthesis occurs mainly in the mitochondria, but there also exists an alternative synthesis route for CDP-diacylglycerol that takes place in the endoplasmic reticulum. This second route may supplement this pathway. All membrane-localized enzymes are coloured dark green in the image. First, dihydroxyacetone phosphate (or glycerone phosphate) from glycolysis is used by the cytosolic enzyme glycerol-3-phosphate dehydrogenase [NAD(+)] to synthesize sn-glycerol 3-phosphate. Second, the mitochondrial outer membrane enzyme glycerol-3-phosphate acyltransferase esterifies an acyl-group to the sn-1 position of sn-glycerol 3-phosphate to form 1-acyl-sn-glycerol 3-phosphate (lysophosphatidic acid or LPA). Third, the enzyme 1-acyl-sn-glycerol-3-phosphate acyltransferase converts LPA into phosphatidic acid (PA or 1,2-diacyl-sn-glycerol 3-phosphate) by esterifying an acyl-group to the sn-2 position of the glycerol backbone. PA is then transferred to the inner mitochondrial membrane to continue cardiolipin synthesis. Fourth, magnesium-dependent phosphatidate cytidylyltransferase catalyzes the conversion of PA into CDP-diacylglycerol. Fifth, CDP-diacylglycerol--glycerol-3-phosphate 3-phosphatidyltransferase synthesizes phosphatidylglycerophosphate (PGP). Sixth, phosphatidylglycerophosphatase and protein-tyrosine phosphatase dephosphorylates PGP to form phosphatidylglycerol (PG). Last, cardiolipin synthase catalyzes the synthesis of cardiolipin by transferring a phosphatidyl group from a second CDP-diacylglycerol to PG. It requires a divalent metal cation cofactor.

Reactions
1. NADH + Dihydroxyacetone phosphate + Hydrogen Ion => NAD + Glycerol 3-phosphate; enzyme: Glycerol-3-phosphate dehydrogenase [NAD(+)], cytoplasmic (Gpd1l)
2. Palmityl-CoA + Glycerol 3-phosphate => Coenzyme A + LPA(16:0/0:0); enzyme: Glycerol-3-phosphate acyltransferase 2, mitochondrial (Gpat2)
3. Linoleoyl-CoA + LPA(16:0/0:0) => Coenzyme A + PA(16:0/18:2(9Z,12Z)); enzyme: 1-acylglycerol-3-phosphate O-acyltransferase 1
4. Transport: PA(16:0/18:2(9Z,12Z)) [Mitochondrial Outer Membrane] => PA(16:0/18:2(9Z,12Z)) [Mitochondrial Inner Membrane]
5. Cytidine triphosphate + PA(16:0/18:2(9Z,12Z)) => CDP-DG(16:0/18:2(9Z,12Z)) + Pyrophosphate; enzyme: Phosphatidate cytidylyltransferase (Cds2); EC 2.7.7.41
6. CDP-DG(16:0/18:2(9Z,12Z)) + Glycerol 3-phosphate => Cytidine monophosphate + PGP(16:0/18:2(9Z,12Z)); enzyme: CDP-diacylglycerol--glycerol-3-phosphate 3-phosphatidyltransferase (Pgs1); EC 2.7.8.5
7. Water + PGP(16:0/18:2(9Z,12Z)) => PG(16:0/18:2(9Z,12Z)) + Phosphate; enzyme: Phosphatidylglycerophosphatase and protein-tyrosine phosphatase 1 (Ptpmt1)
8. PG(16:0/18:2(9Z,12Z)) + CDP-DG(18:2(9Z,12Z)/16:0) => Cytidine monophosphate + CL(16:0/18:2(9Z,12Z)/18:2(9Z,12Z)/16:0); enzyme: Cardiolipin synthase (CMP-forming) (Crls1)

Linked pathways
Glycolysis via Dihydroxyacetone phosphate

Proteins
Phosphatidate cytidylyltransferase (Cds2, G3V8W2); Phosphatidylglycerophosphatase and protein-tyrosine phosphatase 1 (Ptpmt1, G3V7B6); CDP-diacylglycerol--glycerol-3-phosphate 3-phosphatidyltransferase (Pgs1, D4A5W8); Cardiolipin synthase (CMP-forming) (Crls1, Q5U2V5); Glycerol-3-phosphate dehydrogenase [NAD(+)] (Gpd1l, D3ZAP9); Glycerol-3-phosphate acyltransferase 2, mitochondrial (Gpat2, D3ZI76); 1-acylglycerol-3-phosphate O-acyltransferase 1

Metabolites
CDP-DG(16:0/18:2(9Z,12Z)); CDP-DG(18:2(9Z,12Z)/16:0); CL(16:0/18:2(9Z,12Z)/18:2(9Z,12Z)/16:0); Coenzyme A; Cytidine monophosphate; Cytidine triphosphate; Dihydroxyacetone phosphate; Glycerol 3-phosphate; Hydrogen Ion; LPA(16:0/0:0); Linoleoyl-CoA; NAD; NADH; PA(16:0/18:2(9Z,12Z)); PG(16:0/18:2(9Z,12Z)); PGP(16:0/18:2(9Z,12Z)); Palmityl-CoA; Phosphate; Pyrophosphate; Water